Primary bile acid biosynthesis in [Clostridium] sp. CAG:632 (metagenomic species pangenome msp_0582)
Subsystem of Gut microbiome atlas model msp_0582, a genome-scale metabolic model of [Clostridium] sp. CAG:632 (metagenomic species pangenome msp_0582). It holds 4 reactions.
The model file names no subsystems; reactions are grouped by the subsystem or pathway that their identifiers have in BiGG, VMH, KEGG or MetaCyc, so a group may be only a fragment of its pathway.

- H2O + Taurocholate <=> Taurine + Cholate in the cytosol. Taurocholate amidohydrolase (EC 3.5.1.24), no gene assigned.
- H2O + Taurochenodeoxycholate <=> Taurine + Chenodiol in the cytosol. chenodeoxycholoyltaurine amidohydrolase (EC 3.5.1.24, 3.5.1.74), no gene assigned.
- H2O + Glycochenodeoxycholate <=> Glycine + Chenodiol in the cytosol. Glycochenodeoxycholate amidohydrolase (EC 3.5.1.24), no gene assigned.
- H2O + Glycocholate <=> Glycine + Cholate in the cytosol. Glycocholate amidohydrolase (EC 3.5.1.24), no gene assigned.